One subsystem of Halomonas_RAST (EnuhBlaise/Halomonas-elongata-Genome-Scale-Model), a genome-scale metabolic model of an organism or community that the file does not name: 13 reactions and 20 genes.
The model file names no subsystems; reactions are grouped by the subsystem or pathway that their identifiers have in BiGG, VMH, KEGG or MetaCyc, so a group may be only a fragment of its pathway.

- Cys-Gly + H2O -> L-Cysteine + Glycine in the cytosol. Alanyl aminopeptidase (cys-gly) (EC 3.4.13.18), encoded by fig_6666666_879901_peg_1412 or fig_6666666_879901_peg_2830 or fig_6666666_879901_peg_3317 or fig_6666666_879901_peg_458.
- L-Cysteine + H2O -> Hydrogen sulfide + Ammonium + Pyruvate in the cytosol. Cysteine Desulfhydrase (EC 4.4.1.8), encoded by fig_6666666_879901_peg_2897.
- O-Acetyl-L-serine + Hydrogen sulfide -> Acetate + L-Cysteine + H+ in the cytosol. Cysteine synthase (EC 2.5.1.65), encoded by fig_6666666_879901_peg_2445.
- L-Cysteine -> L-Alanine + Sulfur in the cytosol. Cysteine desulfurase, encoded by fig_6666666_879901_peg_1412.
- ATP + GTP + H2O + Sulfate -> Adenosine 5'-phosphosulfate + GDP + Phosphate + Diphosphate in the cytosol. Sulfate adenyltransferase (EC 2.7.7.4), encoded by fig_6666666_879901_peg_1590 or fig_6666666_879901_peg_639 or (fig_6666666_879901_peg_1590 and fig_6666666_879901_peg_1592).
- Adenosine 5'-phosphosulfate + ATP -> ADP + H+ + 3'-Phosphoadenylyl sulfate in the cytosol. Adenylyl-sulfate kinase (EC 2.7.1.25), encoded by fig_6666666_879901_peg_1702.
- 3'-Phosphoadenylyl sulfate + Reduced thioredoxin -> 2 H+ + Adenosine 3',5'-bisphosphate + Sulfite + Oxidized thioredoxin in the cytosol. Phosphoadenylyl-sulfate reductase (thioredoxin) (EC 1.8.4.8), encoded by fig_6666666_879901_peg_2923 or fig_6666666_879901_peg_2925 or (fig_6666666_879901_peg_1480 and fig_6666666_879901_peg_2923) or (fig_6666666_879901_peg_2923 and fig_6666666_879901_peg_2925).
- H2O + Adenosine 3',5'-bisphosphate -> AMP + Phosphate in the cytosol. 3',5'-bisphosphate nucleotidase (EC 3.1.3.7), encoded by fig_6666666_879901_peg_3870.
- 5 H+ + 3 NADPH + Sulfite -> 3 H2O + Hydrogen sulfide + 3 NADP+ in the cytosol. Sulfite reductase  NADPH2 (EC 1.8.1.2), encoded by fig_6666666_879901_peg_299.
- Glutaredoxin (reduced) + 3'-Phosphoadenylyl sulfate -> Glutaredoxin (oxidized) + 2 H+ + Adenosine 3',5'-bisphosphate + Sulfite in the cytosol. Phosphoadenylyl-sulfate reductase (glutaredoxin) (EC 1.8.4.8), encoded by fig_6666666_879901_peg_1107 or fig_6666666_879901_peg_2886 or fig_6666666_879901_peg_2923 or (fig_6666666_879901_peg_1107 and fig_6666666_879901_peg_2923) or (fig_6666666_879901_peg_2886 and fig_6666666_879901_peg_2923).
- Acetyl-CoA + L-Serine <-> O-Acetyl-L-serine + CoA in the cytosol. Serine O-acetyltransferase (EC 2.3.1.30), encoded by fig_6666666_879901_peg_1410 or fig_6666666_879901_peg_3795.
- O-Acetyl-L-serine + Thiosulfate -> Acetate + S-Sulfo-L-cysteine in the cytosol. O-acetyl-L-serine sulfhydrylase (EC 2.5.1.47), encoded by fig_6666666_879901_peg_2445 or fig_6666666_879901_peg_4020.
- 2 Reduced glutathione + S-Sulfo-L-cysteine -> L-Cysteine + Oxidized glutathione + H+ + Sulfite in the cytosol. S-sulfo-L-cysteine sulfite lyase, no gene assigned.

Subsystem: Cysteine Metabolism